# Metabolic pathways - Pseudomonas sp. JY-Q (part 2 of 9)
KEGG pathway psjy01100
Organism: Pseudomonas sp. JY-Q (Prokaryotes > Bacteria > other Gammaproteobacteria > Pseudomonas)
Projected from a reference pathway through KEGG orthologs, so not all of it need apply to this organism.

[Heme biosynthesis, plants and bacteria, glutamate => heme (module M00121, complete in this genome)]
Step 4: 5-Aminolevulinate <=> Porphobilinogen. 2 5-Aminolevulinate <=> Porphobilinogen + 2 H2O (R00036, EC 4.2.1.24). Catalysed by porphobilinogen synthase: AA098_12645.
Step 5: Porphobilinogen <=> Hydroxymethylbilane. 4 Porphobilinogen + H2O <=> Hydroxymethylbilane + 4 Ammonia (R00084, EC 2.5.1.61). Catalysed by hydroxymethylbilane synthase: AA098_26670.
Step 6: Hydroxymethylbilane <=> Uroporphyrinogen III. Hydroxymethylbilane <=> Uroporphyrinogen III + H2O (R03165, EC 4.2.1.75). Catalysed by uroporphyrinogen-III synthase: AA098_26665.
Step 7: Uroporphyrinogen III <=> Coproporphyrinogen III. Uroporphyrinogen III <=> Coproporphyrinogen III + 4 CO2 (R03197, EC 4.1.1.37). Catalysed by uroporphyrinogen decarboxylase: hemE (AA098_01610).
Step 8: Coproporphyrinogen III <=> Protoporphyrinogen IX. Coproporphyrinogen III + Oxygen <=> Protoporphyrinogen IX + 2 CO2 + 2 H2O (R03220, EC 1.3.3.3). Catalysed by coproporphyrinogen III oxidase: AA098_27315. Alternatively: Coproporphyrinogen III + 2 S-Adenosyl-L-methionine <=> Protoporphyrinogen IX + 2 CO2 + 2 L-Methionine + 2 5'-Deoxyadenosine (R06895, EC 1.3.98.3). Catalysed by oxygen-independent coproporphyrinogen III oxidase: AA098_19500.
Step 9: Protoporphyrinogen IX <=> Protoporphyrin. Protoporphyrinogen IX + 3 Acceptor <=> Protoporphyrin + 3 Reduced acceptor (R12605, EC 1.3.99.-). Catalysed by protoporphyrinogen IX oxidase: AA098_25335.
Step 10: Protoporphyrin <=> Heme. Protoporphyrin + Fe2+ <=> Heme + 2 H+ (R00310, EC 4.98.1.1). Catalysed by protoporphyrin/coproporphyrin ferrochelatase: AA098_23720.

[Lysine degradation, bacteria, L-lysine => glutarate => succinate/acetyl-CoA (module M00957, complete in this genome)]
Step 1: L-Lysine <=> 5-Aminopentanamide. L-Lysine + Oxygen <=> 5-Aminopentanamide + CO2 + H2O (R00449, EC 1.13.12.2). Catalysed by lysine 2-monooxygenase: AA098_25675.
Step 2: 5-Aminopentanamide <=> 5-Aminopentanoate. 5-Aminopentanamide + H2O <=> 5-Aminopentanoate + Ammonia (R02273, EC 3.5.1.30). Catalysed by 5-aminopentanamidase: AA098_25680.
Step 3: 5-Aminopentanoate <=> 5-Oxopentanoate. 5-Aminopentanoate + 2-Oxoglutarate <=> 5-Oxopentanoate + L-Glutamate (R02274, EC 2.6.1.48). Catalysed by 5-aminovalerate/4-aminobutyrate aminotransferase: AA098_26560.
Step 4: 5-Oxopentanoate <=> Glutarate. 5-Oxopentanoate + NAD+ + H2O <=> Glutarate + NADH + H+ (R02401, EC 1.2.1.20). Catalysed by succinate-semialdehyde dehydrogenase / glutarate-semialdehyde dehydrogenase: gabD (AA098_26565).
Step 5: Glutarate + 2-Oxoglutarate <=> (S)-2-Hydroxyglutarate + Succinate. Glutarate + 2-Oxoglutarate + Oxygen <=> (S)-2-Hydroxyglutarate + Succinate + CO2 (R12216, EC 1.14.11.64). Catalysed by glutarate dioxygenase: AA098_12625.
Step 6: (S)-2-Hydroxyglutarate <=> 2-Oxoglutarate. (S)-2-Hydroxyglutarate + Quinone <=> 2-Oxoglutarate + Hydroquinone (R12217, EC 1.1.5.13). Catalysed by (S)-2-hydroxyglutarate dehydrogenase: AA098_12630.
Step 7: From the product of step 4: Glutarate <=> Glutaryl-CoA. Glutarate + Succinyl-CoA <=> Glutaryl-CoA + Succinate (R13035, EC 2.8.3.-). Catalysed by glutaryl-CoA transferase: AA098_26860.
Step 8: Glutaryl-CoA <=> Crotonoyl-CoA. Glutaryl-CoA + Electron-transferring flavoprotein <=> Crotonoyl-CoA + Reduced electron-transferring flavoprotein + CO2 (R02488, EC 1.3.8.6). Catalysed by glutaryl-CoA dehydrogenase: AA098_26865.
Step 9: Crotonoyl-CoA <=> (S)-3-Hydroxybutanoyl-CoA. Reaction R03026 (AA098_09565, AA098_14265, fadB), as in step 26 of module M00087.
Step 10: (S)-3-Hydroxybutanoyl-CoA <=> Acetoacetyl-CoA. Reaction R01975 (fadB), as in step 27 of module M00087.
Step 11: Acetoacetyl-CoA <=> Acetyl-CoA. Reaction R00238 (AA098_04720, AA098_09555, AA098_17285, AA098_24500, fadA), as in step 28 of module M00087.

[Histidine biosynthesis, PRPP => histidine (module M00026, complete in this genome)]
Step 1: 5-Phospho-alpha-D-ribose 1-diphosphate <=> 1-(5-Phospho-D-ribosyl)-ATP. 1-(5-Phospho-D-ribosyl)-ATP + Diphosphate <=> ATP + 5-Phospho-alpha-D-ribose 1-diphosphate (R01071, EC 2.4.2.17). Catalysed by ATP phosphoribosyltransferase: hisG (AA098_22595); ATP phosphoribosyltransferase regulatory subunit: hisZ (AA098_02530).
Step 2: 1-(5-Phospho-D-ribosyl)-ATP <=> Phosphoribosyl-AMP. 1-(5-Phospho-D-ribosyl)-ATP + H2O <=> Phosphoribosyl-AMP + Diphosphate (R04035, EC 3.6.1.31). Catalysed by phosphoribosyl-ATP pyrophosphohydrolase: AA098_01890.
Step 3: Phosphoribosyl-AMP <=> 5-(5-Phospho-D-ribosylaminoformimino)-1-(5-phosphoribosyl)-imidazole-4-carboxamide. Phosphoribosyl-AMP + H2O <=> 5-(5-Phospho-D-ribosylaminoformimino)-1-(5-phosphoribosyl)-imidazole-4-carboxamide (R04037, EC 3.5.4.19). Catalysed by phosphoribosyl-AMP cyclohydrolase: hisI (AA098_01895).
Step 4: 5-(5-Phospho-D-ribosylaminoformimino)-1-(5-phosphoribosyl)-imidazole-4-carboxamide <=> N-(5'-Phospho-D-1'-ribulosylformimino)-5-amino-1-(5''-phospho-D-ribosyl)-4-imidazolecarboxamide (R04640, EC 5.3.1.16). Catalysed by phosphoribosylformimino-5-aminoimidazole carboxamide ribotide isomerase: AA098_26135.
Step 5: N-(5'-Phospho-D-1'-ribulosylformimino)-5-amino-1-(5''-phospho-D-ribosyl)-4-imidazolecarboxamide <=> D-erythro-1-(Imidazol-4-yl)glycerol 3-phosphate. N-(5'-Phospho-D-1'-ribulosylformimino)-5-amino-1-(5''-phospho-D-ribosyl)-4-imidazolecarboxamide + L-Glutamine <=> D-erythro-1-(Imidazol-4-yl)glycerol 3-phosphate + 1-(5'-Phosphoribosyl)-5-amino-4-imidazolecarboxamide + L-Glutamate (R04558, EC 4.3.2.10). Catalysed by imidazole glycerol-phosphate synthase subunit HisF: AA098_26130; imidazole glycerol-phosphate synthase subunit HisH: hisH (AA098_26145).
Step 6: D-erythro-1-(Imidazol-4-yl)glycerol 3-phosphate <=> 3-(Imidazol-4-yl)-2-oxopropyl phosphate. D-erythro-1-(Imidazol-4-yl)glycerol 3-phosphate <=> 3-(Imidazol-4-yl)-2-oxopropyl phosphate + H2O (R03457, EC 4.2.1.19). Catalysed by imidazoleglycerol-phosphate dehydratase: AA098_26150.
Step 7: 3-(Imidazol-4-yl)-2-oxopropyl phosphate <=> L-Histidinol phosphate. L-Histidinol phosphate + 2-Oxoglutarate <=> 3-(Imidazol-4-yl)-2-oxopropyl phosphate + L-Glutamate (R03243, EC 2.6.1.9). Catalysed by histidinol-phosphate aminotransferase: AA098_22585.
Step 8: L-Histidinol phosphate <=> L-Histidinol. L-Histidinol phosphate + H2O <=> L-Histidinol + Orthophosphate (R03013, EC 3.1.3.15). Catalysed by histidinol-phosphatase: AA098_13740.
Step 9: L-Histidinol <=> L-Histidinal. L-Histidinol + NAD+ <=> L-Histidinal + NADH + H+ (R03012, EC 1.1.1.23). Catalysed by histidinol dehydrogenase: AA098_22590.
Step 10: L-Histidinal <=> L-Histidine. L-Histidinal + H2O + NAD+ <=> L-Histidine + NADH + H+ (R01163, EC 1.1.1.23). Catalysed by histidinol dehydrogenase: AA098_22590.

[Lysine biosynthesis, succinyl-DAP pathway, aspartate => lysine (module M00016, complete in this genome)]
Step 1: L-Aspartate <=> 4-Phospho-L-aspartate. ATP + L-Aspartate <=> ADP + 4-Phospho-L-aspartate (R00480, EC 2.7.2.4). Catalysed by aspartate kinase: AA098_20160.
Step 2: 4-Phospho-L-aspartate <=> L-Aspartate 4-semialdehyde. L-Aspartate 4-semialdehyde + Orthophosphate + NADP+ <=> 4-Phospho-L-aspartate + NADPH + H+ (R02291, EC 1.2.1.11). Catalysed by aspartate-semialdehyde dehydrogenase: AA098_08465.
Step 3: L-Aspartate 4-semialdehyde <=> (2S,4S)-4-Hydroxy-2,3,4,5-tetrahydrodipicolinate. L-Aspartate 4-semialdehyde + Pyruvate <=> (2S,4S)-4-Hydroxy-2,3,4,5-tetrahydrodipicolinate + H2O (R10147, EC 4.3.3.7). Catalysed by 4-hydroxy-tetrahydrodipicolinate synthase: AA098_08710, AA098_16670, AA098_20915.
Step 4: (2S,4S)-4-Hydroxy-2,3,4,5-tetrahydrodipicolinate <=> 2,3,4,5-Tetrahydrodipicolinate. 2,3,4,5-Tetrahydrodipicolinate + NAD+ + H2O <=> (2S,4S)-4-Hydroxy-2,3,4,5-tetrahydrodipicolinate + NADH + H+ (R04198, EC 1.17.1.8). Catalysed by 4-hydroxy-tetrahydrodipicolinate reductase: AA098_04220, AA098_15875. Alternatively: 2,3,4,5-Tetrahydrodipicolinate + NADP+ + H2O <=> (2S,4S)-4-Hydroxy-2,3,4,5-tetrahydrodipicolinate + NADPH + H+ (R04199, EC 1.17.1.8). Catalysed by 4-hydroxy-tetrahydrodipicolinate reductase: AA098_04220, AA098_15875.
Step 5: 2,3,4,5-Tetrahydrodipicolinate <=> N-Succinyl-2-L-amino-6-oxoheptanedioate. Succinyl-CoA + 2,3,4,5-Tetrahydrodipicolinate + H2O <=> CoA + N-Succinyl-2-L-amino-6-oxoheptanedioate (R04365, EC 2.3.1.117). Catalysed by 2,3,4,5-tetrahydropyridine-2,6-dicarboxylate N-succinyltransferase: AA098_06245.
Step 6: N-Succinyl-2-L-amino-6-oxoheptanedioate <=> N-Succinyl-LL-2,6-diaminoheptanedioate. N-Succinyl-LL-2,6-diaminoheptanedioate + 2-Oxoglutarate <=> N-Succinyl-2-L-amino-6-oxoheptanedioate + L-Glutamate (R04475, EC 2.6.1.17). Catalysed by acetylornithine/N-succinyldiaminopimelate aminotransferase: AA098_25720; N-succinyldiaminopimelate aminotransferase: AA098_06260.
Step 7: N-Succinyl-LL-2,6-diaminoheptanedioate <=> LL-2,6-Diaminoheptanedioate. N-Succinyl-LL-2,6-diaminoheptanedioate + H2O <=> Succinate + LL-2,6-Diaminoheptanedioate (R02734, EC 3.5.1.18). Catalysed by succinyl-diaminopimelate desuccinylase: AA098_06220.
Step 8: LL-2,6-Diaminoheptanedioate <=> meso-2,6-Diaminoheptanedioate (R02735, EC 5.1.1.7). Catalysed by diaminopimelate epimerase: AA098_00830.
Step 9: meso-2,6-Diaminoheptanedioate <=> L-Lysine. meso-2,6-Diaminoheptanedioate <=> L-Lysine + CO2 (R00451, EC 4.1.1.20). Catalysed by diaminopimelate decarboxylase: AA098_00835, AA098_08840.

[Cobalamin biosynthesis, cobyrinate a,c-diamide => cobalamin (module M00122, complete in this genome)]
Step 1: Cob(II)yrinate a,c diamide <=> Adenosyl cobyrinate a,c diamide. 2 ATP + 2 Cob(II)yrinate a,c diamide + [Reduced NADPH---hemoprotein reductase] <=> 2 Triphosphate + 2 Adenosyl cobyrinate a,c diamide + [Oxidized NADPH---hemoprotein reductase] (R12184, EC 2.5.1.17). Catalysed by cob(I)alamin adenosyltransferase: AA098_05315; cob(I)alamin adenosyltransferase: AA098_06660.
Step 2: Adenosyl cobyrinate a,c diamide <=> Adenosyl cobyrinate hexaamide. Adenosyl cobyrinate a,c diamide + 4 L-Glutamine + 4 ATP + 4 H2O <=> Adenosyl cobyrinate hexaamide + 4 L-Glutamate + 4 Orthophosphate + 4 ADP (R05225, EC 6.3.5.10). Catalysed by adenosylcobyric acid synthase: AA098_06685.
Step 3: Adenosyl cobyrinate hexaamide <=> Adenosyl cobinamide. ATP + Adenosyl cobyrinate hexaamide + (R)-1-Aminopropan-2-ol <=> ADP + Orthophosphate + Adenosyl cobinamide (R07302, EC 6.3.1.10). Catalysed by cobalamin biosynthesis protein CobC: AA098_06680; adenosylcobinamide-phosphate synthase: AA098_06675.
Step 4: Adenosyl cobinamide <=> Adenosyl cobinamide phosphate. Adenosyl cobinamide + ATP <=> Adenosyl cobinamide phosphate + ADP (R05221, EC 2.7.1.156). Catalysed by adenosylcobinamide kinase / adenosylcobinamide-phosphate guanylyltransferase: AA098_06690. Alternatively: Adenosyl cobinamide + GTP <=> Adenosyl cobinamide phosphate + GDP (R06558, EC 2.7.1.156). Catalysed by adenosylcobinamide kinase / adenosylcobinamide-phosphate guanylyltransferase: AA098_06690.
Alternative to steps 3-4: Adenosyl cobyrinate hexaamide <=> Adenosyl cobinamide phosphate. Adenosyl cobyrinate hexaamide + D-1-Aminopropan-2-ol O-phosphate + ATP <=> Adenosyl cobinamide phosphate + ADP + Orthophosphate (R06529, EC 6.3.1.10). Catalysed by cobalamin biosynthesis protein CobC: AA098_06680; adenosylcobinamide-phosphate synthase: AA098_06675.
Step 5: Adenosyl cobinamide phosphate <=> Adenosine-GDP-cobinamide. Adenosyl cobinamide phosphate + GTP <=> Adenosine-GDP-cobinamide + Diphosphate (R05222, EC 2.7.7.62). Catalysed by adenosylcobinamide kinase / adenosylcobinamide-phosphate guanylyltransferase: AA098_06690.
Step 6: New starting compound: Dimethylbenzimidazole <=> N1-(5-Phospho-alpha-D-ribosyl)-5,6-dimethylbenzimidazole. Nicotinate D-ribonucleotide + Dimethylbenzimidazole <=> Nicotinate + N1-(5-Phospho-alpha-D-ribosyl)-5,6-dimethylbenzimidazole + H+ (R04148, EC 2.4.2.21). Catalysed by nicotinate-nucleotide--dimethylbenzimidazole phosphoribosyltransferase: AA098_06695.
Step 7: N1-(5-Phospho-alpha-D-ribosyl)-5,6-dimethylbenzimidazole <=> alpha-Ribazole. N1-(5-Phospho-alpha-D-ribosyl)-5,6-dimethylbenzimidazole + H2O <=> alpha-Ribazole + Orthophosphate (R04594, EC 3.1.3.73). Catalysed by alpha-ribazole phosphatase: AA098_06700.
Step 8: Adenosine-GDP-cobinamide + alpha-Ribazole <=> Cobamide coenzyme. Cobamide coenzyme + GMP <=> Adenosine-GDP-cobinamide + alpha-Ribazole (R05223, EC 2.7.8.26). Catalysed by adenosylcobinamide-GDP ribazoletransferase: AA098_06705.

[Methylcitrate cycle (module M00982, complete in this genome)]
Step 1: Oxaloacetate + Propanoyl-CoA <=> 2-Methylcitrate. 2-Methylcitrate + CoA <=> Propanoyl-CoA + Oxaloacetate + H2O (R00931, EC 2.3.3.5). Catalysed by 2-methylcitrate synthase: AA098_10040.
Step 2: 2-Methylcitrate <=> 2-Methyl-trans-aconitate. 2-Methylcitrate <=> 2-Methyl-trans-aconitate + H2O (R11263, EC 4.2.1.117). Catalysed by 2-methylcitrate dehydratase (2-methyl-trans-aconitate forming): AA098_10045.
Step 3: 2-Methyl-trans-aconitate <=> (Z)-But-2-ene-1,2,3-tricarboxylate (R11264, EC 5.3.3.-). Catalysed by 2-methylaconitate isomerase: AA098_10050.
Alternative to steps 2-3: 2-Methylcitrate <=> (Z)-But-2-ene-1,2,3-tricarboxylate. 2-Methylcitrate <=> (Z)-But-2-ene-1,2,3-tricarboxylate + H2O (R04424, EC 4.2.1.79). Catalysed by 2-methylcitrate dehydratase: prpD (AA098_10055).
Step 4: (Z)-But-2-ene-1,2,3-tricarboxylate <=> (2S,3R)-3-Hydroxybutane-1,2,3-tricarboxylate. (2S,3R)-3-Hydroxybutane-1,2,3-tricarboxylate <=> (Z)-But-2-ene-1,2,3-tricarboxylate + H2O (R04425, EC 4.2.1.99). Catalysed by aconitate hydratase 2 / 2-methylisocitrate dehydratase: AA098_10060; aconitate hydratase A / 2-methylisocitrate dehydratase: AA098_09015.
Step 5: (2S,3R)-3-Hydroxybutane-1,2,3-tricarboxylate <=> Succinate. (2S,3R)-3-Hydroxybutane-1,2,3-tricarboxylate <=> Pyruvate + Succinate (R00409, EC 4.1.3.30). Catalysed by isocitrate/methylisocitrate lyase: AA098_18770; methylisocitrate lyase: prpB (AA098_10035).
Step 6: Succinate <=> Fumarate. Reaction R02164 (sdhA, sdhB, AA098_19215, AA098_19210), as in step 8 of module M00009.
Step 7: Fumarate <=> (S)-Malate. Reaction R01082 (AA098_22950, AA098_07420, aspA), as in step 9 of module M00009.
Step 8: (S)-Malate <=> Oxaloacetate. Reaction R00342 (AA098_24115), as in step 10 of module M00009. Alternatively: Reaction R00361 (AA098_20845, AA098_23685), as in step 10 of module M00009.

[Riboflavin biosynthesis, plants and bacteria, GTP => riboflavin/FMN/FAD (module M00125, complete in this genome)]
Step 1: GTP <=> 2,5-Diamino-6-(5-phospho-D-ribosylamino)pyrimidin-4(3H)-one. GTP + 4 H2O <=> Formate + 2,5-Diamino-6-(5-phospho-D-ribosylamino)pyrimidin-4(3H)-one + 2 Orthophosphate (R00425, EC 3.5.4.25). Catalysed by GTP cyclohydrolase II: AA098_24815; 3,4-dihydroxy 2-butanone 4-phosphate synthase / GTP cyclohydrolase II: AA098_17505, AA098_24845.
Step 2: 2,5-Diamino-6-(5-phospho-D-ribosylamino)pyrimidin-4(3H)-one <=> 5-Amino-6-(5'-phosphoribosylamino)uracil. 2,5-Diamino-6-(5-phospho-D-ribosylamino)pyrimidin-4(3H)-one + H2O <=> 5-Amino-6-(5'-phosphoribosylamino)uracil + Ammonia (R03459, EC 3.5.4.26). Catalysed by diaminohydroxyphosphoribosylaminopyrimidine deaminase / 5-amino-6-(5-phosphoribosylamino)uracil reductase: AA098_24855.
Step 3: 5-Amino-6-(5'-phosphoribosylamino)uracil <=> 5-Amino-6-(5'-phospho-D-ribitylamino)uracil. 5-Amino-6-(5'-phospho-D-ribitylamino)uracil + NADP+ <=> 5-Amino-6-(5'-phosphoribosylamino)uracil + NADPH + H+ (R03458, EC 1.1.1.193). Catalysed by diaminohydroxyphosphoribosylaminopyrimidine deaminase / 5-amino-6-(5-phosphoribosylamino)uracil reductase: AA098_24855.
Step 4: 5-Amino-6-(5'-phospho-D-ribitylamino)uracil <=> 5-Amino-6-(1-D-ribitylamino)uracil. 5-Amino-6-(5'-phospho-D-ribitylamino)uracil + H2O <=> 5-Amino-6-(1-D-ribitylamino)uracil + Orthophosphate (R07280, EC 3.1.3.104). Catalysed by FMN hydrolase / 5-amino-6-(5-phospho-D-ribitylamino)uracil phosphatase: AA098_00815.
Step 5: New starting compound: D-Ribulose 5-phosphate <=> L-3,4-Dihydroxybutan-2-one 4-phosphate. D-Ribulose 5-phosphate <=> L-3,4-Dihydroxybutan-2-one 4-phosphate + Formate (R07281, EC 4.1.99.12). Catalysed by 3,4-dihydroxy 2-butanone 4-phosphate synthase: AA098_24780; 3,4-dihydroxy 2-butanone 4-phosphate synthase / GTP cyclohydrolase II: AA098_17505, AA098_24845.
Step 6: 5-Amino-6-(1-D-ribitylamino)uracil + L-3,4-Dihydroxybutan-2-one 4-phosphate <=> 6,7-Dimethyl-8-(D-ribityl)lumazine. 5-Amino-6-(1-D-ribitylamino)uracil + L-3,4-Dihydroxybutan-2-one 4-phosphate <=> 6,7-Dimethyl-8-(D-ribityl)lumazine + 2 H2O + Orthophosphate (R04457, EC 2.5.1.78). Catalysed by 6,7-dimethyl-8-ribityllumazine synthase: ribH (AA098_24840).
Step 7: 6,7-Dimethyl-8-(D-ribityl)lumazine <=> Riboflavin. 2 6,7-Dimethyl-8-(D-ribityl)lumazine <=> Riboflavin + 5-Amino-6-(1-D-ribitylamino)uracil (R00066, EC 2.5.1.9). Catalysed by riboflavin synthase: AA098_12660, AA098_24850.
Step 8: Riboflavin <=> FMN. ATP + Riboflavin <=> ADP + FMN (R00549, EC 2.7.1.26). Catalysed by riboflavin kinase / FMN adenylyltransferase: AA098_24370.
Step 9: FMN <=> FAD. ATP + FMN <=> Diphosphate + FAD (R00161, EC 2.7.7.2). Catalysed by riboflavin kinase / FMN adenylyltransferase: AA098_24370.

[Leucine degradation, leucine => acetoacetate + acetyl-CoA (module M00036, complete in this genome)]
Step 1: L-Leucine <=> 4-Methyl-2-oxopentanoate. L-Leucine + 2-Oxoglutarate <=> 4-Methyl-2-oxopentanoate + L-Glutamate (R01090, EC 2.6.1.42). Catalysed by branched-chain amino acid aminotransferase: AA098_12210.
Step 2: 4-Methyl-2-oxopentanoate + Enzyme N6-(lipoyl)lysine => [Dihydrolipoyllysine-residue (2-methylpropanoyl)transferase] S-(3-methylbutanoyl)dihydrolipoyllysine. 4-Methyl-2-oxopentanoate + Thiamin diphosphate <=> 3-Methyl-1-hydroxybutyl-ThPP + CO2 (R07601, EC 1.2.4.4). Catalysed by 2-oxoisovalerate dehydrogenase E1 component subunit alpha: AA098_20065; 2-oxoisovalerate dehydrogenase E1 component subunit beta: AA098_20070. Then: 3-Methyl-1-hydroxybutyl-ThPP + Enzyme N6-(lipoyl)lysine <=> [Dihydrolipoyllysine-residue (2-methylpropanoyl)transferase] S-(3-methylbutanoyl)dihydrolipoyllysine + Thiamin diphosphate (R07602, EC 1.2.4.4). Catalysed by 2-oxoisovalerate dehydrogenase E1 component subunit alpha: AA098_20065; 2-oxoisovalerate dehydrogenase E1 component subunit beta: AA098_20070.
Step 3: [Dihydrolipoyllysine-residue (2-methylpropanoyl)transferase] S-(3-methylbutanoyl)dihydrolipoyllysine <=> 3-Methylbutanoyl-CoA + Enzyme N6-(dihydrolipoyl)lysine. 3-Methylbutanoyl-CoA + Enzyme N6-(dihydrolipoyl)lysine <=> CoA + [Dihydrolipoyllysine-residue (2-methylpropanoyl)transferase] S-(3-methylbutanoyl)dihydrolipoyllysine (R04097, EC 2.3.1.168). Catalysed by 2-oxoisovalerate dehydrogenase E2 component (dihydrolipoyl transacylase): AA098_20075.
Step 4: Enzyme N6-(dihydrolipoyl)lysine <=> Enzyme N6-(lipoyl)lysine. Reaction R07618 (AA098_00150, AA098_19185, AA098_20080), as in step 6 of module M00009.
Step 5: From the product of step 3: 3-Methylbutanoyl-CoA <=> 3-Methylcrotonyl-CoA. 3-Methylbutanoyl-CoA + FAD <=> 3-Methylcrotonyl-CoA + FADH2 (R04095, EC 1.3.8.4, 1.3.8.7). Catalysed by acyl-CoA dehydrogenase: AA098_10965, AA098_14845, AA098_17140; isovaleryl-CoA dehydrogenase: AA098_18450.
Step 6: 3-Methylcrotonyl-CoA <=> 3-Methylglutaconyl-CoA. ATP + 3-Methylcrotonyl-CoA + HCO3- <=> ADP + Orthophosphate + 3-Methylglutaconyl-CoA (R04138, EC 6.4.1.4). Catalysed by 3-methylcrotonyl-CoA carboxylase alpha subunit: AA098_18465; 3-methylcrotonyl-CoA carboxylase beta subunit: AA098_18455.
Step 7: 3-Methylglutaconyl-CoA <=> (S)-3-Hydroxy-3-methylglutaryl-CoA. (S)-3-Hydroxy-3-methylglutaryl-CoA <=> 3-Methylglutaconyl-CoA + H2O (R02085, EC 4.2.1.18). Catalysed by methylglutaconyl-CoA hydratase: AA098_18460.
Step 8: (S)-3-Hydroxy-3-methylglutaryl-CoA <=> Acetoacetate. (S)-3-Hydroxy-3-methylglutaryl-CoA <=> Acetyl-CoA + Acetoacetate (R01360, EC 4.1.3.4). Catalysed by hydroxymethylglutaryl-CoA lyase: AA098_12065, AA098_14925, AA098_16400.

[Ubiquinone biosynthesis, prokaryotes, chorismate (+ polyprenyl-PP) => ubiquinol (module M00117, complete in this genome)]
Step 1: Chorismate <=> 4-Hydroxybenzoate. 4-Hydroxybenzoate + Pyruvate <=> Chorismate (R01302, EC 4.1.3.40). Catalysed by chorismate lyase: AA098_00395.
Step 2: 4-Hydroxybenzoate + all-trans-Polyprenyl diphosphate <=> 4-Hydroxy-3-polyprenylbenzoate. all-trans-Polyprenyl diphosphate + 4-Hydroxybenzoate <=> 4-Hydroxy-3-polyprenylbenzoate + Diphosphate (R05000, EC 2.5.1.39). Catalysed by 4-hydroxybenzoate polyprenyltransferase: ubiA (AA098_00390).
Step 3: 4-Hydroxy-3-polyprenylbenzoate <=> 2-Polyprenylphenol. 2-Polyprenylphenol + CO2 <=> 4-Hydroxy-3-polyprenylbenzoate (R04985, EC 4.1.1.98). Catalysed by 4-hydroxy-3-polyprenylbenzoate decarboxylase: AA098_00905; flavin prenyltransferase: AA098_24670.
Step 4: 2-Polyprenylphenol <=> 2-Polyprenyl-6-hydroxyphenol. 2-Polyprenylphenol + NADPH + H+ + Oxygen <=> 2-Polyprenyl-6-hydroxyphenol + NADP+ + H2O (R08768, EC 1.14.13.240). Catalysed by 2-polyprenylphenol 6-hydroxylase: AA098_00990.
Step 5: 2-Polyprenyl-6-hydroxyphenol <=> 2-Polyprenyl-6-methoxyphenol. 2-Polyprenyl-6-hydroxyphenol + S-Adenosyl-L-methionine <=> 2-Polyprenyl-6-methoxyphenol + S-Adenosyl-L-homocysteine (R08769, EC 2.1.1.222). Catalysed by 2-polyprenyl-6-hydroxyphenyl methylase / 3-demethylubiquinone-9 3-methyltransferase: AA098_07470.
Step 6: 2-Polyprenyl-6-methoxyphenol <=> 2-Methoxy-6-all-trans-polyprenyl-1,4-benzoquinol. 2-Polyprenyl-6-methoxyphenol + Oxygen <=> 2-Methoxy-6-all-trans-polyprenyl-1,4-benzoquinol + H2O (R12658, EC 1.14.13.-). Catalysed by 2-octaprenyl-6-methoxyphenol hydroxylase: AA098_00980.
Step 7: 2-Methoxy-6-all-trans-polyprenyl-1,4-benzoquinol <=> 5-Methoxy-2-methyl-3-(all-trans-polyprenyl)benzene-1,4-diol. S-Adenosyl-L-methionine + 2-Methoxy-6-all-trans-polyprenyl-1,4-benzoquinol <=> S-Adenosyl-L-homocysteine + 5-Methoxy-2-methyl-3-(all-trans-polyprenyl)benzene-1,4-diol (R09737, EC 2.1.1.201). Catalysed by demethylmenaquinone methyltransferase / 2-methoxy-6-polyprenyl-1,4-benzoquinol methylase: ubiE (AA098_01910).
Step 8: 5-Methoxy-2-methyl-3-(all-trans-polyprenyl)benzene-1,4-diol <=> 3-Demethylubiquinol. 5-Methoxy-2-methyl-3-(all-trans-polyprenyl)benzene-1,4-diol + Reduced acceptor + Oxygen <=> 3-Demethylubiquinol + Acceptor + H2O (R12067, EC 1.14.99.60). Catalysed by 3-demethoxyubiquinol 3-hydroxylase: AA098_25355.
Step 9: 3-Demethylubiquinol <=> Ubiquinol. S-Adenosyl-L-methionine + 3-Demethylubiquinol <=> S-Adenosyl-L-homocysteine + Ubiquinol (R12657, EC 2.1.1.64). Catalysed by 2-polyprenyl-6-hydroxyphenyl methylase / 3-demethylubiquinone-9 3-methyltransferase: AA098_07470.

[Lysine degradation, bacteria, L-lysine => D-lysine => succinate (module M00960, complete in this genome)]
Step 1: L-Lysine <=> D-Lysine (R00460, EC 5.1.1.10). Catalysed by amino-acid racemase: AA098_17125.
Step 2: D-Lysine <=> 6-Amino-2-oxohexanoate (R13034). Catalysed by D-lysine oxidase: AA098_11765.
Step 3: 6-Amino-2-oxohexanoate <=> Delta1-Piperideine-2-carboxylate. 6-Amino-2-oxohexanoate <=> Delta1-Piperideine-2-carboxylate + H2O (R04175). Non-enzymatic.
Step 4: Delta1-Piperideine-2-carboxylate <=> L-Pipecolate. L-Pipecolate + NADP+ <=> Delta1-Piperideine-2-carboxylate + NADPH + H+ (R02203, EC 1.5.1.21). Catalysed by delta1-piperideine-2-carboxylate reductase: AA098_11790.
Step 5: L-Pipecolate <=> (S)-2,3,4,5-Tetrahydropyridine-2-carboxylate. (S)-2,3,4,5-Tetrahydropyridine-2-carboxylate <=> L-Pipecolate (R08414). Catalysed by L-pipecolate oxidase: AA098_00690.
Step 6: (S)-2,3,4,5-Tetrahydropyridine-2-carboxylate <=> L-2-Aminoadipate 6-semialdehyde. Reaction R02317. No gene is listed for this step.
Step 7: L-2-Aminoadipate 6-semialdehyde <=> L-2-Aminoadipate (R13037). Catalysed by L-aminoadipate-semialdehyde dehydrogenase: AA098_00685.
Step 8: L-2-Aminoadipate <=> 2-Oxoadipate. L-2-Aminoadipate + 2-Oxoglutarate <=> 2-Oxoadipate + L-Glutamate (R01939, EC 2.6.1.39). Catalysed by 2-aminoadipate transaminase: AA098_18730.
Step 9: 2-Oxoadipate <=> (R)-2-Hydroxyglutarate. 2-Oxoadipate + Oxygen <=> (R)-2-Hydroxyglutarate + CO2 (R13011, EC 1.13.11.93). Catalysed by 2-oxoadipate dioxygenase/decarboxylase: AA098_00675.
Step 10: (R)-2-Hydroxyglutarate <=> 2-Oxoglutarate (R13036, EC 1.1.-.-). Catalysed by (R)-2-hydroxyglutarate dehydrogenase: AA098_20265.
Step 11: 2-Oxoglutarate <=> Succinate. Reaction R12216 (AA098_12625), as in step 5 of module M00957.

[Deoxyribonucleotide biosynthesis, ADP/GDP/CDP/UDP => dATP/dGTP/dCTP/dUTP (module M00053, complete in this genome)]
Step 1: ADP <=> dADP. dADP + Thioredoxin disulfide + H2O <=> Thioredoxin + ADP (R02017, EC 1.17.4.1). Catalysed by ribonucleoside-diphosphate reductase alpha chain: AA098_21220; ribonucleoside-diphosphate reductase beta chain: AA098_21225.
Step 2: dADP <=> dATP. ATP + dADP <=> ADP + dATP (R01137, EC 2.7.4.6). Catalysed by nucleoside-diphosphate kinase: AA098_23200.
Step 3: New starting compound: GDP <=> dGDP. dGDP + Thioredoxin disulfide + H2O <=> GDP + Thioredoxin (R02019, EC 1.17.4.1). Catalysed by ribonucleoside-diphosphate reductase alpha chain: AA098_21220; ribonucleoside-diphosphate reductase beta chain: AA098_21225.
Step 4: dGDP <=> dGTP. ATP + dGDP <=> ADP + dGTP (R01857, EC 2.7.4.6). Catalysed by nucleoside-diphosphate kinase: AA098_23200.
Step 5: New starting compound: CDP <=> dCDP. dCDP + Thioredoxin disulfide + H2O <=> Thioredoxin + CDP (R02024, EC 1.17.4.1). Catalysed by ribonucleoside-diphosphate reductase alpha chain: AA098_21220; ribonucleoside-diphosphate reductase beta chain: AA098_21225.
Step 6: dCDP <=> dCTP. ATP + dCDP <=> ADP + dCTP (R02326, EC 2.7.4.6). Catalysed by nucleoside-diphosphate kinase: AA098_23200.
Step 7: New starting compound: UDP <=> dUDP. dUDP + Thioredoxin disulfide + H2O <=> Thioredoxin + UDP (R02018, EC 1.17.4.1). Catalysed by ribonucleoside-diphosphate reductase alpha chain: AA098_21220; ribonucleoside-diphosphate reductase beta chain: AA098_21225.
Step 8: dUDP <=> dUTP. ATP + dUDP <=> ADP + dUTP (R02331, EC 2.7.4.6). Catalysed by nucleoside-diphosphate kinase: AA098_23200.

[Gluconeogenesis, oxaloacetate => fructose-6P (module M00003, complete in this genome)]
Step 1: Oxaloacetate <=> Phosphoenolpyruvate. ATP + Oxaloacetate <=> ADP + Phosphoenolpyruvate + CO2 (R00341, EC 4.1.1.49). Catalysed by phosphoenolpyruvate carboxykinase (ATP): AA098_26365.
Step 2: Phosphoenolpyruvate <=> 2-Phospho-D-glycerate. 2-Phospho-D-glycerate <=> Phosphoenolpyruvate + H2O (R00658, EC 4.2.1.11). Catalysed by enolase 1/2/3: eno (AA098_06375).
Step 3: 2-Phospho-D-glycerate <=> 3-Phospho-D-glycerate (R01518, EC 5.4.2.12). Catalysed by 2,3-bisphosphoglycerate-independent phosphoglycerate mutase: AA098_01700.
Step 4: 3-Phospho-D-glycerate <=> 3-Phospho-D-glyceroyl phosphate. ATP + 3-Phospho-D-glycerate <=> ADP + 3-Phospho-D-glyceroyl phosphate (R01512, EC 2.7.2.3). Catalysed by phosphoglycerate kinase: AA098_02180.
Step 5: 3-Phospho-D-glyceroyl phosphate <=> D-Glyceraldehyde 3-phosphate. D-Glyceraldehyde 3-phosphate + Orthophosphate + NAD+ <=> 3-Phospho-D-glyceroyl phosphate + NADH + H+ (R01061, EC 1.2.1.12). Catalysed by glyceraldehyde 3-phosphate dehydrogenase (phosphorylating): AA098_09195, gapA (AA098_22380).
Step 6: D-Glyceraldehyde 3-phosphate <=> Glycerone phosphate (R01015, EC 5.3.1.1). Catalysed by triosephosphate isomerase (TIM): AA098_04270.
Step 7: Glycerone phosphate + D-Glyceraldehyde 3-phosphate <=> D-Fructose 1,6-bisphosphate. D-Fructose 1,6-bisphosphate <=> Glycerone phosphate + D-Glyceraldehyde 3-phosphate (R01068, EC 4.1.2.13). Catalysed by fructose-bisphosphate aldolase, class II: AA098_02195.
Step 8: D-Fructose 1,6-bisphosphate <=> D-Fructose 6-phosphate. D-Fructose 1,6-bisphosphate + H2O <=> D-Fructose 6-phosphate + Orthophosphate (R00762, EC 3.1.3.11). Catalysed by fructose-1,6-bisphosphatase I: AA098_01765.

[Benzoate degradation, benzoate => catechol / methylbenzoate => methylcatechol (module M00551, complete in this genome)]
Step 1: Benzoate <=> (1R,6S)-1,6-Dihydroxycyclohexa-2,4-diene-1-carboxylate. Benzoate + NADH + H+ + Oxygen <=> (1R,6S)-1,6-Dihydroxycyclohexa-2,4-diene-1-carboxylate + NAD+ (R05621, EC 1.14.12.10). Catalysed by benzoate/toluate 1,2-dioxygenase subunit alpha: AA098_13765; benzoate/toluate 1,2-dioxygenase subunit beta: AA098_13770; benzoate/toluate 1,2-dioxygenase reductase component: AA098_13775.
Step 2: (1R,6S)-1,6-Dihydroxycyclohexa-2,4-diene-1-carboxylate <=> Catechol. (1R,6S)-1,6-Dihydroxycyclohexa-2,4-diene-1-carboxylate + NAD+ <=> Catechol + NADH + CO2 + H+ (R00813, EC 1.3.1.25). Catalysed by dihydroxycyclohexadiene carboxylate dehydrogenase: benD (AA098_13780).
Step 3: New starting compound: Toluate <=> cis-1,2-Dihydroxy-4-methylcyclohexa-3,5-diene-1-carboxylate. Toluate + Oxygen + NADH + H+ <=> cis-1,2-Dihydroxy-4-methylcyclohexa-3,5-diene-1-carboxylate + NAD+ (R05290, EC 1.14.12.-). Catalysed by benzoate/toluate 1,2-dioxygenase subunit alpha: AA098_13765; benzoate/toluate 1,2-dioxygenase subunit beta: AA098_13770; benzoate/toluate 1,2-dioxygenase reductase component: AA098_13775.
Step 4: cis-1,2-Dihydroxy-4-methylcyclohexa-3,5-diene-1-carboxylate <=> 4-Methylcatechol. cis-1,2-Dihydroxy-4-methylcyclohexa-3,5-diene-1-carboxylate + NAD+ <=> 4-Methylcatechol + CO2 + NADH + H+ (R05292, EC 1.3.1.67). Catalysed by dihydroxycyclohexadiene carboxylate dehydrogenase: benD.
Step 5: New starting compound: o-Toluate <=> 1,2-Dihydroxy-6-methylcyclohexa-3,5-dienecarboxylate. o-Toluate + Oxygen + NADH + H+ <=> 1,2-Dihydroxy-6-methylcyclohexa-3,5-dienecarboxylate + NAD+ (R05428, EC 1.14.12.-). Catalysed by benzoate/toluate 1,2-dioxygenase subunit alpha: AA098_13765; benzoate/toluate 1,2-dioxygenase subunit beta: AA098_13770; benzoate/toluate 1,2-dioxygenase reductase component: AA098_13775.
Step 6: 1,2-Dihydroxy-6-methylcyclohexa-3,5-dienecarboxylate <=> 2,3-Dihydroxytoluene. 1,2-Dihydroxy-6-methylcyclohexa-3,5-dienecarboxylate + NAD+ <=> 2,3-Dihydroxytoluene + NADH + CO2 + H+ (R05314, EC 1.3.1.68). Catalysed by dihydroxycyclohexadiene carboxylate dehydrogenase: benD.
Step 7: New starting compound: m-Methylbenzoate <=> 1,6-Dihydroxy-5-methylcyclohexa-2,4-dienecarboxylate. m-Methylbenzoate + NADH + Oxygen + H+ <=> 1,6-Dihydroxy-5-methylcyclohexa-2,4-dienecarboxylate + NAD+ (R05665, EC 1.14.12.-). Catalysed by benzoate/toluate 1,2-dioxygenase subunit alpha: AA098_13765; benzoate/toluate 1,2-dioxygenase subunit beta: AA098_13770; benzoate/toluate 1,2-dioxygenase reductase component: AA098_13775.
Step 8: 1,6-Dihydroxy-5-methylcyclohexa-2,4-dienecarboxylate <=> 2,3-Dihydroxytoluene. 1,6-Dihydroxy-5-methylcyclohexa-2,4-dienecarboxylate + NAD+ <=> 2,3-Dihydroxytoluene + CO2 + NADH + H+ (R05309, EC 1.3.1.-). Catalysed by dihydroxycyclohexadiene carboxylate dehydrogenase: benD.

[Siroheme biosynthesis, glutamyl-tRNA => siroheme (module M00846, complete in this genome)]
Step 1: L-Glutamyl-tRNA(Glu) <=> (S)-4-Amino-5-oxopentanoate. Reaction R04109 (AA098_23780), as in step 2 of module M00121.
Step 2: (S)-4-Amino-5-oxopentanoate <=> 5-Aminolevulinate. Reaction R02272 (AA098_03175), as in step 3 of module M00121.
Step 3: 5-Aminolevulinate <=> Porphobilinogen. Reaction R00036 (AA098_12645), as in step 4 of module M00121.
Step 4: Porphobilinogen <=> Hydroxymethylbilane. Reaction R00084 (AA098_26670), as in step 5 of module M00121.
Step 5: Hydroxymethylbilane <=> Uroporphyrinogen III. Reaction R03165 (AA098_26665), as in step 6 of module M00121.
